One subsystem of AGORA2 Staphylococcus aureus M1520, a genome-scale metabolic model of Staphylococcus aureus M1520, version 2.01: 3 reactions and 1 gene.

- 4-Hydroxymethylsalicylate + 2 H+ + NADH + O2 => 4-Hydroxymethylcatechol + CO2 + H2O + NAD+ in the cytosol. salicylate,NADH:oxygen oxidoreductase (EC 1.14.13.1), encoded by UEC_RS04635.
- 2 H+ + m-Cresotic acid + NADH + O2 => 4-Methylcatechol + CO2 + H2O + NAD+ in the cytosol. salicylate,NADH:oxygen oxidoreductase (EC 1.14.13.1), encoded by UEC_RS04635.
- 3-Methylsalicylate + 2 H+ + NADH + O2 => 3-Methylcatechol + CO2 + H2O + NAD+ in the cytosol. salicylate,NADH:oxygen oxidoreductase (EC 1.14.13.1), encoded by UEC_RS04635.

Subsystem: Naphthalene degradation